One subsystem of AGORA2 Sarcina nov ERR171255, a genome-scale metabolic model of Sarcina nov ERR171255, version 2.01: 56 reactions and 27 genes.

reaction | equation | compartment | EC | gene rule | PMID
2,3-Cyclic UMP 3-nucleotidohydrolase | 2,3-cyclic UMP(1-) + H2O => 3-UMP(2-) + H+ | cytosol | 3.1.4.16 | ERR171255.contigs.RAST.CDS.2175 or ERR171255.contigs.RAST.CDS.2384 or ERR171255.contigs.RAST.CDS.2385 | -
2,3-Cyclic CMP 3-nucleotidohydrolase | 2,3-Cyclic CMP + H2O => 3-cmp + H+ | cytosol | 3.1.4.16 | ERR171255.contigs.RAST.CDS.2385 or ERR171255.contigs.RAST.CDS.2384 or ERR171255.contigs.RAST.CDS.2175 | -
2,3-Cyclic AMP 3-nucleotidohydrolase | 2,3-Cyclic AMP + H2O => 3-AMP(2-) + H+ | cytosol | 3.1.4.16 | ERR171255.contigs.RAST.CDS.2385 or ERR171255.contigs.RAST.CDS.2384 or ERR171255.contigs.RAST.CDS.2175 | -
2,3-Cyclic GMP 3-nucleotidohydrolase | 2,3-Cyclic GMP + H2O => 3-GMP + H+ | cytosol | 3.1.4.16 | ERR171255.contigs.RAST.CDS.2384 or ERR171255.contigs.RAST.CDS.2175 or ERR171255.contigs.RAST.CDS.2385 | -
Adenylate Kinase | AMP + ATP <=> 2 ADP | cytosol | 2.7.4.3 | ERR171255.contigs.RAST.CDS.1026 | -
adenylate kinase (Inorganic triphosphate) | AMP + triphosphate(5-) <=> ADP + Diphosphate | cytosol | 2.7.4.3 | ERR171255.contigs.RAST.CDS.1026 | -
Adenylate Cyclase | ATP => 3,5-cyclic AMP(1-) + Diphosphate | cytosol | 4.6.1.1 | ERR171255.contigs.RAST.CDS.1727 or ERR171255.contigs.RAST.CDS.1727 | -
ADPribose Diphosphatase | ADPribose + H2O => AMP + 2 H+ + alpha-D-Ribose 5-phosphate | cytosol | 3.6.1.13 | ERR171255.contigs.RAST.CDS.2521 | -
Adenylosuccinate Synthase | L-aspartate + GTP + IMP => N6-(1,2-Dicarboxyethyl)-AMP + GDP + 2 H+ + phosphate | cytosol | 6.3.4.4 | ERR171255.contigs.RAST.CDS.204 | -
3, 5-Bisphosphate Nucleotidase | H2O + adenosine 3,5-bismonophosphate(4-) => AMP + phosphate | cytosol | 3.1.3.7, 3.1.3.97 | - | -
ATPcytidine 5-Phosphotransferase | ATP + Cytidine => ADP + CMP + H+ | cytosol | 2.7.1.213, 2.7.1.48 | ERR171255.contigs.RAST.CDS.2561 or ERR171255.contigs.RAST.CDS.1595 | -
cytidine kinase (GTP) | Cytidine + GTP => CMP + GDP + H+ | cytosol | 2.7.1.213, 2.7.1.48 | ERR171255.contigs.RAST.CDS.2561 or ERR171255.contigs.RAST.CDS.1595 | -
Cytidylate Kinase (CMP) | ATP + CMP <=> ADP + CDP | cytosol | 2.7.4.14, 2.7.4.25 | ERR171255.contigs.RAST.CDS.2023 | -
Nucleoside-Diphosphate Kinase (ATP:CDP) | ATP + CDP <=> ADP + CTP | cytosol | 2.7.4.6 | ERR171255.contigs.RAST.CDS.2364 | -
ribonucleoside-triphosphate reductase (CTP) | CTP + Reduced thioredoxin => dCTP + H2O + Oxidized thioredoxin | cytosol | 1.17.4.2 | ERR171255.contigs.RAST.CDS.1647 or ERR171255.contigs.RAST.CDS.897 | -
Nucleoside-Diphosphate Kinase (ATP:dCDP) | ATP + dCDP <=> ADP + dCTP | cytosol | 2.7.4.6 | ERR171255.contigs.RAST.CDS.2364 | -
Ribonucleoside-Diphosphate Reductase (CDP) | CDP + Reduced thioredoxin => dCDP + H2O + Oxidized thioredoxin | cytosol | 1.17.4.1 | ERR171255.contigs.RAST.CDS.1002 or ERR171255.contigs.RAST.CDS.1003 | -
Cytidylate Kinase (dCMP) | ATP + dCMP <=> ADP + dCDP | cytosol | 2.7.4.13, 2.7.4.14, 2.7.4.25 | ERR171255.contigs.RAST.CDS.2023 | -
Deoxyuridine Kinase (ATP:Deoxyuridine) | ATP + Deoxyuridine => ADP + dUMP + H+ | cytosol | 2.7.1.145, 2.7.1.21 | ERR171255.contigs.RAST.CDS.233 | -
Deoxyuridine Phosphorylase | Deoxyuridine + phosphate <=> 2-Deoxy-D-ribose 1-phosphate + uracil | cytosol | 2.4.2.1, 2.4.2.2, 2.4.2.3, 2.4.2.4 | (ERR171255.contigs.RAST.CDS.1254 or ERR171255.contigs.RAST.CDS.909 or ERR171255.contigs.RAST.CDS.2932) or ERR171255.contigs.RAST.CDS.2524 | -
IMP Dehydrogenase | H2O + IMP + NAD+ => H+ + NADH + Xanthosine 5-phosphate | cytosol | 1.1.1.205 | ERR171255.contigs.RAST.CDS.391 | -
GMP Synthase | ATP + L-glutamine + H2O + Xanthosine 5-phosphate => AMP + L-glutamate + GMP + 2 H+ + Diphosphate | cytosol | 6.3.5.2 | - | -
Guanylate Kinase (GMP:ATP) | ATP + GMP <=> ADP + GDP | cytosol | 2.7.4.8 | ERR171255.contigs.RAST.CDS.276 or ERR171255.contigs.RAST.CDS.2583 | -
guanylate kinase (GMPdATP) | dATP + GMP <=> dADP + GDP | cytosol | 2.7.4.8 | ERR171255.contigs.RAST.CDS.276 or ERR171255.contigs.RAST.CDS.2583 | -
Nucleoside-Diphosphate Kinase (ATP:dADP) | ATP + dADP <=> ADP + dATP | cytosol | 2.7.4.6 | ERR171255.contigs.RAST.CDS.2364 | -
ATP:AMP Phosphotransferase Ec:2.7.4.11 | ATP + dAMP(2-) <=> ADP + dADP | cytosol | 2.7.4.11 | ERR171255.contigs.RAST.CDS.1026 | -
5-Nucleotidase (GMP) | GMP + H2O => Guanosine + phosphate | cytosol | 3.1.3.5 | ERR171255.contigs.RAST.CDS.2384 or ERR171255.contigs.RAST.CDS.2385 | -
5-Nucleotidase (XMP) | H2O + Xanthosine 5-phosphate => phosphate + xanthosine | cytosol | 3.1.3.5 | ERR171255.contigs.RAST.CDS.2385 or ERR171255.contigs.RAST.CDS.2384 | -
Purine-Nucleoside Phosphorylase (Xanthosine) | phosphate + xanthosine <=> alpha-D-Ribose 1-phosphate + Xanthine | cytosol | 2.4.2.-, 2.4.2.1 | ERR171255.contigs.RAST.CDS.2932 or ERR171255.contigs.RAST.CDS.1254 or ERR171255.contigs.RAST.CDS.909 | -
Purine-Nucleoside Phosphorylase (Adenosine) | Adenosine + phosphate <=> Adenine + alpha-D-Ribose 1-phosphate | cytosol | 2.4.2.1 | ERR171255.contigs.RAST.CDS.2932 or ERR171255.contigs.RAST.CDS.1254 or ERR171255.contigs.RAST.CDS.909 | -
adenine deaminase | Adenine + H2O + H+ => Hypoxanthine + Ammonium | cytosol | 3.5.4.2 | ERR171255.contigs.RAST.CDS.1508 | -
Nucleoside-Diphosphate Kinase (ATP:GDP) | ATP + GDP <=> ADP + GTP | cytosol | 2.7.4.6 | ERR171255.contigs.RAST.CDS.2364 | -
Nucleoside-Diphosphate Kinase (ATP:UDP) | ATP + UDP <=> ADP + UTP | cytosol | 2.7.4.6 | ERR171255.contigs.RAST.CDS.2364 | -
CTP Synthase (NH3) | ATP + Ammonium + UTP => ADP + CTP + 2 H+ + phosphate | cytosol | 6.3.4.2 | ERR171255.contigs.RAST.CDS.237 | -
UTPcytidine 5-phosphotransferase | Cytidine + UTP => CMP + H+ + UDP | cytosol | 2.7.1.48 | ERR171255.contigs.RAST.CDS.2561 or ERR171255.contigs.RAST.CDS.1595 | -
ribonucleoside-triphosphate reductase (UTP) | Reduced thioredoxin + UTP => dUTP + H2O + Oxidized thioredoxin | cytosol | 1.17.4.2 | ERR171255.contigs.RAST.CDS.897 or ERR171255.contigs.RAST.CDS.1647 | -
Nucleoside-Diphosphate Kinase (ATP:dUDP) | ATP + dUDP <=> ADP + dUTP | cytosol | 2.7.4.6 | ERR171255.contigs.RAST.CDS.2364 | -
5-Nucleotidase (AMP) | AMP + H2O => Adenosine + phosphate | cytosol | 3.1.3.5 | ERR171255.contigs.RAST.CDS.2385 or ERR171255.contigs.RAST.CDS.2384 | -
Ribonucleoside-Diphosphate Reductase (ADP) | ADP + Reduced thioredoxin => dADP + H2O + Oxidized thioredoxin | cytosol | 1.17.4.1 | ERR171255.contigs.RAST.CDS.1002 or ERR171255.contigs.RAST.CDS.1003 | -
Ribonucleoside-Diphosphate Reductase (GDP) | GDP + Reduced thioredoxin => dGDP + H2O + Oxidized thioredoxin | cytosol | 1.17.4.1 | ERR171255.contigs.RAST.CDS.1002 or ERR171255.contigs.RAST.CDS.1003 | -
Deoxyguanylate Kinase (dGMP:ATP) | ATP + dGMP <=> ADP + dGDP | cytosol | 2.7.4.12, 2.7.4.13, 2.7.4.8 | ERR171255.contigs.RAST.CDS.2583 or ERR171255.contigs.RAST.CDS.276 | -
Nucleoside-Diphosphate Kinase (ATP:dGDP) | ATP + dGDP <=> ADP + dGTP | cytosol | 2.7.4.6 | ERR171255.contigs.RAST.CDS.2364 | -
Ribonucleoside-Diphosphate Reductase (UDP) | Reduced thioredoxin + UDP => dUDP + H2O + Oxidized thioredoxin | cytosol | 1.17.4.1 | ERR171255.contigs.RAST.CDS.1002 or ERR171255.contigs.RAST.CDS.1003 | -
ribonucleoside-triphosphate reductase (ATP) | ATP + Reduced thioredoxin => dATP + H2O + Oxidized thioredoxin | cytosol | 1.17.4.2 | ERR171255.contigs.RAST.CDS.897 or ERR171255.contigs.RAST.CDS.1647 | -
ribonucleoside-triphosphate reductase (GTP) | GTP + Reduced thioredoxin => dGTP + H2O + Oxidized thioredoxin | cytosol | 1.17.4.2 | ERR171255.contigs.RAST.CDS.1647 or ERR171255.contigs.RAST.CDS.897 | -
Thymidine Kinase (ATP:Thymidine) | ATP + Thymidine => ADP + dTMP + H+ | cytosol | 2.7.1.145, 2.7.1.21 | ERR171255.contigs.RAST.CDS.233 | -
DTMP Kinase | ATP + dTMP => ADP + dTDP | cytosol | 2.7.4.12, 2.7.4.13, 2.7.4.9 | - | -
Nucleoside-Diphosphate Kinase (ATP:dTDP) | ATP + dTDP <=> ADP + dTTP | cytosol | 2.7.4.6 | ERR171255.contigs.RAST.CDS.2364 | -
uridylate kinase (UMP) | ATP + UMP => ADP + UDP | cytosol | 2.7.4.22 | - | -
ITPcytidine 5-phosphotransferase | Cytidine + ITP(3-) => CMP + H+ + IDP(3-) | cytosol | 2.7.4.14 | ERR171255.contigs.RAST.CDS.2023 | -
Nucleoside-Diphosphate Kinase (ATP:IDP) | ATP + IDP(3-) <=> ADP + ITP(3-) | cytosol | 2.7.4.6 | ERR171255.contigs.RAST.CDS.2364 | -
Deoxyadenosine Deaminase | 2-deoxyadenosine + H2O + H+ => Deoxyinosine + Ammonium | cytosol | 3.5.4.4 | ERR171255.contigs.RAST.CDS.898 | -
Deoxyadenosine Kinase | ATP + 2-deoxyadenosine => ADP + dAMP(2-) + H+ | cytosol | 2.7.1.145, 2.7.1.74, 2.7.1.76 | ERR171255.contigs.RAST.CDS.416 and ERR171255.contigs.RAST.CDS.416 | -
5-Nucleotidase (dAMP) | dAMP(2-) + H2O => 2-deoxyadenosine + phosphate | cytosol | 3.1.3.5, 3.1.3.89 | ERR171255.contigs.RAST.CDS.2384 or ERR171255.contigs.RAST.CDS.2385 | -
5-Nucleotidase (dGMP) | dGMP + H2O => Deoxyguanosine + phosphate | cytosol | 3.1.3.5, 3.1.3.89 | ERR171255.contigs.RAST.CDS.2384 or ERR171255.contigs.RAST.CDS.2385 | -
ATP:Deoxyguanosine 5-Phosphotransferase | ATP + Deoxyguanosine => ADP + dGMP + H+ | cytosol | 2.7.1.113 | ERR171255.contigs.RAST.CDS.416 and ERR171255.contigs.RAST.CDS.416 | -

Subsystem: Nucleotide interconversion